Cardiolipin Biosynthesis CL(i-12:0/i-24:0/i-18:0/i-16:0) (SMP0054840, PW055748)

Organism: Homo sapiens
Category: Disease

Description:
Cardiolipin (CL) is an important component of the inner mitochondrial membrane where it constitutes about 20% of the total lipid composition. It is essential for the optimal function of numerous enzymes that are involved in mitochondrial energy metabolism. (Wikipedia) Cardiolipin biosynthesis occurs mainly in the mitochondria, but there also exists an alternative synthesis route for CDP-diacylglycerol that takes place in the endoplasmic reticulum. This second route may supplement this pathway. All membrane-localized enzymes are coloured dark green in the image. First, dihydroxyacetone phosphate (or glycerone phosphate) from glycolysis is used by the cytosolic enzyme glycerol-3-phosphate dehydrogenase [NAD(+)] to synthesize sn-glycerol 3-phosphate. Second, the mitochondrial outer membrane enzyme glycerol-3-phosphate acyltransferase esterifies an acyl-group to the sn-1 position of sn-glycerol 3-phosphate to form 1-acyl-sn-glycerol 3-phosphate (lysophosphatidic acid or LPA). Third, the enzyme 1-acyl-sn-glycerol-3-phosphate acyltransferase converts LPA into phosphatidic acid (PA or 1,2-diacyl-sn-glycerol 3-phosphate) by esterifying an acyl-group to the sn-2 position of the glycerol backbone. PA is then transferred to the inner mitochondrial membrane to continue cardiolipin synthesis. Fourth, magnesium-dependent phosphatidate cytidylyltransferase catalyzes the conversion of PA into CDP-diacylglycerol. Fifth, CDP-diacylglycerol--glycerol-3-phosphate 3-phosphatidyltransferase synthesizes phosphatidylglycerophosphate (PGP). Sixth, phosphatidylglycerophosphatase and protein-tyrosine phosphatase dephosphorylates PGP to form phosphatidylglycerol (PG). Last, cardiolipin synthase catalyzes the synthesis of cardiolipin by transferring a phosphatidyl group from a second CDP-diacylglycerol to PG. It requires a divalent metal cation cofactor. Newly synthesized cardiolipins undergo remodeling, a process carried out by the enzyme tafazzin. A mutated tafazzin gene disrupts this post-synthetic remodeling and causes Barth syndrome (BTHS), an X-linked human disease (PMID: 16973164). BTHS patients seem to lack acyl specificity and consequently, many potential cardiolipin species can exist (PMID: 16226238).

Reactions:
1. NADH + Dihydroxyacetone phosphate + Hydrogen Ion => NAD + Glycerol 3-phosphate; catalyst: Glycerol-3-phosphate dehydrogenase [NAD(+)], cytoplasmic (GPD1)
2. Isododecanoyl-CoA + Glycerol 3-phosphate => Coenzyme A + LPA(i-12:0/0:0); catalyst: Glycerol-3-phosphate acyltransferase 1, mitochondrial (GPAM)
3. LPA(i-12:0/0:0) + Isotetracosanoyl-CoA => Coenzyme A + PA(i-12:0/i-24:0); catalyst: 1-acyl-sn-glycerol-3-phosphate acyltransferase epsilon (AGPAT5)
4. PA(i-12:0/i-24:0) + Cytidine triphosphate => CDP-DG(i-12:0/i-24:0) + Pyrophosphate; catalyst: Phosphatidate cytidylyltransferase 2 (CDS2); EC 2.7.7.41
5. CDP-DG(i-12:0/i-24:0) + Glycerol 3-phosphate => Cytidine monophosphate + PGP(i-12:0/i-24:0); catalyst: CDP-diacylglycerol--glycerol-3-phosphate 3-phosphatidyltransferase, mitochondrial (PGS1); EC 2.7.8.5
6. Water + PGP(i-12:0/i-24:0) => PG(i-12:0/i-24:0) + Phosphate; catalyst: Phosphatidylglycerophosphatase and protein-tyrosine phosphatase 1 (PTPMT1)
7. PG(i-12:0/i-24:0) + CDP-DG(i-18:0/i-16:0) => Cytidine monophosphate + CL(i-12:0/i-24:0/i-18:0/i-16:0); catalyst: Cardiolipin synthase (CRLS1)

Linked pathways:
Glycolysis via Dihydroxyacetone phosphate

Proteins:
Phosphatidate cytidylyltransferase 2 (CDS2, O95674); Cardiolipin synthase (CRLS1, Q9UJA2); CDP-diacylglycerol--glycerol-3-phosphate 3-phosphatidyltransferase, mitochondrial (PGS1, Q32NB8); Glycerol-3-phosphate acyltransferase 1, mitochondrial (GPAM, Q9HCL2); Glycerol-3-phosphate dehydrogenase [NAD(+)], cytoplasmic (GPD1, P21695); Phosphatidylglycerophosphatase and protein-tyrosine phosphatase 1 (PTPMT1, Q8WUK0); 1-acyl-sn-glycerol-3-phosphate acyltransferase epsilon (AGPAT5, Q9NUQ2)

Metabolites:
CDP-DG(i-12:0/i-24:0); CDP-DG(i-18:0/i-16:0); CL(i-12:0/i-24:0/i-18:0/i-16:0); Coenzyme A; Cytidine monophosphate; Cytidine triphosphate; Dihydroxyacetone phosphate; Glycerol 3-phosphate; Hydrogen Ion; Isododecanoyl-CoA; Isotetracosanoyl-CoA; LPA(i-12:0/0:0); NAD; NADH; PA(i-12:0/i-24:0); PG(i-12:0/i-24:0); PGP(i-12:0/i-24:0); Phosphate; Pyrophosphate; Water

References:
PMID 16678169, PMID 21173190, PMID 22409430, PMID 18238778, PMID 16460752, PMID 24549054, PMID 7772607, PMID 14702039, PMID 17974005